De Novo Triacylglycerol Biosynthesis TG(a-25:0/14:0/i-17:0) (SMP0038844, PW039748)

Organism: Homo sapiens
Category: Metabolic

Description
A triglyceride (TG, triacylglycerol, TAG, or triacylglyceride) is an ester derived from glycerol and three fatty acids. Triglycerides are the main constituents of body fat in humans and other animals, as well as vegetable fat. They are also present in the blood to enable the bidirectional transference of adipose fat and blood glucose from the liver, and are a major component of human skin oils. (Wikipedia) De novo biosynthesis of triglycerides is also known as the phosphatidic acid pathway, and it is mainly associated with the liver and adipose tissue. All membrane-localized enzymes are coloured dark green in the image. First, dihydroxyacetone phosphate (or glycerone phosphate) from glycolysis is used by the cytosolic enzyme glycerol-3-phosphate dehydrogenase [NAD(+)] to synthesize sn-glycerol 3-phosphate. Second, the mitochondrial outer membrane enzyme glycerol-3-phosphate acyltransferase esterifies an acyl-group to the sn-1 position of sn-glycerol 3-phosphate to form 1-acyl-sn-glycerol 3-phosphate (lysophosphatidic acid or LPA). The next three steps are localized to the endoplasmic reticulum membrane. The enzyme 1-acyl-sn-glycerol-3-phosphate acyltransferase converts LPA into phosphatidic acid (1,2-diacyl-sn-glycerol 3-phosphate) by esterifying an acyl-group to the sn-2 position of the glycerol backbone. Next, magnesium-dependent phosphatidate phosphatase catalyzes the conversion of phosphatidic acid into diacylglycerol. Last, the enzyme diacylglycerol O-acyltransferase synthesizes triacylglycerol from diacylglycerol and a fatty acyl-CoA.

Proteins
Glycerol-3-phosphate acyltransferase 1, mitochondrial (GPAM, Q9HCL2); Glycerol-3-phosphate dehydrogenase [NAD(+)], cytoplasmic (GPD1, P21695); 1-acyl-sn-glycerol-3-phosphate acyltransferase alpha (AGPAT1, Q99943); Diacylglycerol O-acyltransferase 1 (DGAT1, O75907); Phosphatidate phosphatase LPIN1 (LPIN1, Q14693)

Metabolites
Anteisopentacosanoyl-CoA; Coenzyme A; DG(a-25:0/14:0/0:0); Dihydroxyacetone phosphate; Glycerol 3-phosphate; Hydrogen Ion; Isoheptadecanoyl-CoA; LPA(a-25:0/0:0); NAD; NADH; PA(a-25:0/14:0); Phosphate; TG(a-25:0/14:0/i-17:0); Tetradecanoyl-CoA; Water

Reactions
1. NADH + Dihydroxyacetone phosphate + Hydrogen Ion => NAD + Glycerol 3-phosphate; catalysed by Glycerol-3-phosphate dehydrogenase [NAD(+)], cytoplasmic (GPD1)
2. Anteisopentacosanoyl-CoA + Glycerol 3-phosphate => Coenzyme A + LPA(a-25:0/0:0); catalysed by Glycerol-3-phosphate acyltransferase 1, mitochondrial (GPAM)
3. LPA(a-25:0/0:0) + Tetradecanoyl-CoA => Coenzyme A + PA(a-25:0/14:0); catalysed by 1-acyl-sn-glycerol-3-phosphate acyltransferase alpha (AGPAT1)
4. Water + PA(a-25:0/14:0) => DG(a-25:0/14:0/0:0) + Phosphate; catalysed by Phosphatidate phosphatase LPIN1 (LPIN1)
5. Isoheptadecanoyl-CoA + DG(a-25:0/14:0/0:0) => Coenzyme A + TG(a-25:0/14:0/i-17:0); catalysed by Diacylglycerol O-acyltransferase 1 (DGAT1)

Linked pathways
Glycolysis via Dihydroxyacetone phosphate

References
PMID 18238778, PMID 21873652, PMID 16214399, PMID 8944226, PMID 24549054, PMID 7772607, PMID 14702039, PMID 17974005